Carnobacterium_maltaromaticum_A42_bc86_testmultiplegenomes (TheMEMOLab/SalmonMicrobialGenomeAtlas_SMGA), a genome-scale metabolic model of Carnobacterium maltaromaticum: subsystems with one or two reactions

Ascorbate and aldarate metabolism
1. L-ascorbate 6-phosphate lactonase (ASCBPL), EC 3.1.1, 3.1.1.-
   L-ascorbate-6-phosphate + H2O => 3-keto-L-gulonate-6-phosphate + H+  (cytosol)
   Genes: Carnobacterium_maltaromaticum_A42_bc86__testmultiplegenomes.RAST.CDS.1792

Benzoate degradation
1. 4-carboxymuconolactone decarboxylase (CMLDC), EC 4.1.1.44
   2-Carboxy-2,5-dihydro-5-oxofuran-2-acetate + H+ => 5-Oxo-4,5-dihydrofuran-2-acetate + CO2  (cytosol)
   Genes: Carnobacterium_maltaromaticum_A42_bc86__testmultiplegenomes.RAST.CDS.1913 or Carnobacterium_maltaromaticum_A42_bc86__testmultiplegenomes.RAST.CDS.1209 or Carnobacterium_maltaromaticum_A42_bc86__testmultiplegenomes.RAST.CDS.1914
2. 3-oxoadipate enol-lactone hydrolase (OXOAEL), EC 3.1.1.24
   5-Oxo-4,5-dihydrofuran-2-acetate + H2O => 3-Oxoadipate + H+  (cytosol)
   Genes: Carnobacterium_maltaromaticum_A42_bc86__testmultiplegenomes.RAST.CDS.4504

Tetrahydrobiopterin metabolism
1. 6, 7-Dihydropteridine Reductase (DHPR), EC 1.5.1.34
   6,7-dihydrobiopterin + H+ + NADH => NAD+ + 5,6,7,8-tetrahydrobiopterin  (cytosol)
   Genes: Carnobacterium_maltaromaticum_A42_bc86__testmultiplegenomes.RAST.CDS.3941
2. NADPH:6, 7-Dihydropteridine Oxidoreductase Ec:1.5.1.34 (r0398)
   6,7-dihydrobiopterin + H+ + NADPH => NADP+ + 5,6,7,8-tetrahydrobiopterin  (cytosol)
   Genes: Carnobacterium_maltaromaticum_A42_bc86__testmultiplegenomes.RAST.CDS.3941

Nucleotide sugar metabolism
1. Glucose-1-Phosphate Thymidylyltransferase (G1PTT), EC 2.7.7.24
   dTTP + D-Glucose 1-phosphate + H+ => dTDP-glucose(2-) + Diphosphate  (cytosol)
   Genes: Carnobacterium_maltaromaticum_A42_bc86__testmultiplegenomes.RAST.CDS.3385 or Carnobacterium_maltaromaticum_A42_bc86__testmultiplegenomes.RAST.CDS.3384
2. DTDPglucose 4, 6-Dehydratase (TDPGDH), EC 4.2.1.46
   dTDP-glucose(2-) => dTDP-4-dehydro-6-deoxy-alpha-D-glucose(2-) + H2O  (cytosol)
   Genes: Carnobacterium_maltaromaticum_A42_bc86__testmultiplegenomes.RAST.CDS.3382

Miscellaneous
1. Carboxylic Acid Dissociation (H2CO3D)
   CO2 + H2O <=> H+ + Bicarbonate  (cytosol)
   Genes: Carnobacterium_maltaromaticum_A42_bc86__testmultiplegenomes.RAST.CDS.4206 or Carnobacterium_maltaromaticum_A42_bc86__testmultiplegenomes.RAST.CDS.2138

Histidine metabolism
1. Histidase (HISD)
   L-histidine => Ammonium + Urocanate  (cytosol)
   Genes: Carnobacterium_maltaromaticum_A42_bc86__testmultiplegenomes.RAST.CDS.1140 or Carnobacterium_maltaromaticum_A42_bc86__testmultiplegenomes.RAST.CDS.1141 or Carnobacterium_maltaromaticum_A42_bc86__testmultiplegenomes.RAST.CDS.1139

Histone phosphorylation
1. Protein-N(pai)-phosphohistidine:sugar N(pai)-phosphotransferase (PNPPHISPT)
   H+ + Protein N-pros-phosphohistidine + L-Sorbose <=> Protein histidine + L-Sorbose 1-phosphate  (cytosol)
   Genes: Carnobacterium_maltaromaticum_A42_bc86__testmultiplegenomes.RAST.CDS.1284 or Carnobacterium_maltaromaticum_A42_bc86__testmultiplegenomes.RAST.CDS.145 or Carnobacterium_maltaromaticum_A42_bc86__testmultiplegenomes.RAST.CDS.4620 or Carnobacterium_maltaromaticum_A42_bc86__testmultiplegenomes.RAST.CDS.1285
2. Protein-N(pai)-phosphohistidine:sugar N(pai)-phosphotransferase (PPHNPPT)
   galactitol + Protein N-pros-phosphohistidine => Galactitol 1-phosphate + Protein histidine  (cytosol)
   Genes: Carnobacterium_maltaromaticum_A42_bc86__testmultiplegenomes.RAST.CDS.155 or Carnobacterium_maltaromaticum_A42_bc86__testmultiplegenomes.RAST.CDS.156 or (Carnobacterium_maltaromaticum_A42_bc86__testmultiplegenomes.RAST.CDS.3851 or Carnobacterium_maltaromaticum_A42_bc86__testmultiplegenomes.RAST.CDS.3852) or (Carnobacterium_maltaromaticum_A42_bc86__testmultiplegenomes.RAST.CDS.304 or Carnobacterium_maltaromaticum_A42_bc86__testmultiplegenomes.RAST.CDS.855 or Carnobacterium_maltaromaticum_A42_bc86__testmultiplegenomes.RAST.CDS.3853) or (Carnobacterium_maltaromaticum_A42_bc86__testmultiplegenomes.RAST.CDS.966 or Carnobacterium_maltaromaticum_A42_bc86__testmultiplegenomes.RAST.CDS.97 or Carnobacterium_maltaromaticum_A42_bc86__testmultiplegenomes.RAST.CDS.3854 or Carnobacterium_maltaromaticum_A42_bc86__testmultiplegenomes.RAST.CDS.303)

Oxidative phosphorylation
1. Inorganic Diphosphatase (PPA), EC 3.6.1.1
   H2O + Diphosphate => H+ + 2 phosphate  (cytosol)
   Genes: Carnobacterium_maltaromaticum_A42_bc86__testmultiplegenomes.RAST.CDS.3317 or Carnobacterium_maltaromaticum_A42_bc86__testmultiplegenomes.RAST.CDS.2609 or Carnobacterium_maltaromaticum_A42_bc86__testmultiplegenomes.RAST.CDS.2072

Lipoate metabolism
1. RE1944 (RE1944C), EC 2.7.7.63, 6.3.1.20
   ATP + Lipoate <=> lipoyl-AMP(1-) + Diphosphate  (cytosol)
   Genes: Carnobacterium_maltaromaticum_A42_bc86__testmultiplegenomes.RAST.CDS.2916 or Carnobacterium_maltaromaticum_A42_bc86__testmultiplegenomes.RAST.CDS.3524 or Carnobacterium_maltaromaticum_A42_bc86__testmultiplegenomes.RAST.CDS.3525 or Carnobacterium_maltaromaticum_A42_bc86__testmultiplegenomes.RAST.CDS.2915

Selenoamino acid metabolism
1. Selenomethionine Adenosyltransferase (SELMETAT), EC 2.5.1.6
   ATP + H2O + selenomethionine => phosphate + Diphosphate + Se-Adenosylselenomethionine  (cytosol)
   Genes: Carnobacterium_maltaromaticum_A42_bc86__testmultiplegenomes.RAST.CDS.1344

ROS detoxification
1. Superoxide Dismutase (SPODM), EC 1.15.1.1
   2 H+ + 2 superoxide => Hydrogen peroxide + O2  (cytosol)
   Genes: Carnobacterium_maltaromaticum_A42_bc86__testmultiplegenomes.RAST.CDS.2603
2. Hydrogen-Peroxide:Hydrogen-Peroxide Oxidoreductase Ec:1.11.1.6 (r0010)
   2 Hydrogen peroxide => 2 H2O + O2  (cytosol)
   Genes: Carnobacterium_maltaromaticum_A42_bc86__testmultiplegenomes.RAST.CDS.4000 or Carnobacterium_maltaromaticum_A42_bc86__testmultiplegenomes.RAST.CDS.3999 or Carnobacterium_maltaromaticum_A42_bc86__testmultiplegenomes.RAST.CDS.4001

Plant polysaccharide degradation
1. sucrose hydrolyzing enzyme (SUCR), EC 2.4.1.10, 2.4.1.4, 2.4.1.9
   H2O + Sucrose => D-Fructose + D-glucose  (cytosol)
   Genes: Carnobacterium_maltaromaticum_A42_bc86__testmultiplegenomes.RAST.CDS.667 or Carnobacterium_maltaromaticum_A42_bc86__testmultiplegenomes.RAST.CDS.668

Thiamine metabolism
1. Thiamin Pyrophosphokinase (Ec 2.7.6.2) (TMDPK)
   ATP + Thiamin => AMP + H+ + Thiamine diphosphate  (cytosol)
   Genes: Carnobacterium_maltaromaticum_A42_bc86__testmultiplegenomes.RAST.CDS.1883 or Carnobacterium_maltaromaticum_A42_bc86__testmultiplegenomes.RAST.CDS.1882

Others
1. Peptide-methionine thioredoxin-disulfide S-oxidoreductase (TRDOXOX)
   H2O + Peptide-L-methionine + Oxidized thioredoxin <=> Peptide-L-methionine (R)-S-oxide + Reduced thioredoxin  (cytosol)
   Genes: Carnobacterium_maltaromaticum_A42_bc86__testmultiplegenomes.RAST.CDS.2637

Sulfur metabolism
1. Thioredoxin reductase (EC 1.8.1.9) (TRDRr)
   H+ + NADPH + Oxidized thioredoxin <=> NADP+ + Reduced thioredoxin  (cytosol)
   Genes: Carnobacterium_maltaromaticum_A42_bc86__testmultiplegenomes.RAST.CDS.1332 or Carnobacterium_maltaromaticum_A42_bc86__testmultiplegenomes.RAST.CDS.3311 or Carnobacterium_maltaromaticum_A42_bc86__testmultiplegenomes.RAST.CDS.2156